Model Exported from COBRA Toolbox (emilpaulitz/PCM): MetaCyc:NAD de novo biosynthesis I
Organism: Arabidopsis thaliana
6 reactions and 10 genes.

1. L-aspartate:oxygen oxidoreductase, EC 1.4.3.16
   O2, oxygen + Aspartate → Hydrogen peroxide + iminoaspartate  (chloroplast)
   Genes: H0E87_000840

2. Quinolinate synthase, EC 2.5.1.72
   Dihydroxyacetone phosphate + iminoaspartate → 2 H2O, water + Orthophosphate + H+, proton + quinolinate  (chloroplast)
   Genes: H0E87_025740

3. deamido-NAD+:L-glutamine amido-ligase (AMP-forming), EC 6.3.5.1
   H2O, water + Adenosine 5-triphosphate + Glutamine + Deamino-NAD+ → NAD+ + Diphosphate, Pyrophosphate + Adenosine 5-monophosphate + Glutamate + H+, proton  (chloroplast)
   Genes: Potri.003G143700 or Potri.001G087400
   Note: Evidence and GPR from Uniprot or BRENDA

4. quinolinic acid phosphoribosyltransferase, EC 2.4.2.19
   2 H+, proton + 5-Phosphoribosyl 1-pyrophosphate + quinolinate → CO2, carbon dioxide + Diphosphate, Pyrophosphate + Nicotinic acid ribonucleotide  (chloroplast)
   Genes: H0E87_015763 or lcl_JACEGQ020000008.1_prot_KAH8500652.1_1072 or lcl_JACEGQ020000008.1_prot_KAH8500654.1_1074

5. ATP:nicotinamide-nucleotide adenylyltransferase, EC 2.7.7.1, 2.7.7.18
   Adenosine 5-triphosphate + H+, proton + Nicotinic acid ribonucleotide → Diphosphate, Pyrophosphate + Deamino-NAD+  (chloroplast)
   Genes: Potri.005G032300 or Potri.013G021900 or Potri.T047200
   Note: Evidence and GPR from Uniprot or BRENDA

6. deamido-NAD+:ammonia ligase (AMP-forming), EC 6.3.1.5, 6.3.5.1
   Adenosine 5-triphosphate + Ammonia + Deamino-NAD+ → NAD+ + Diphosphate, Pyrophosphate + Adenosine 5-monophosphate + H+, proton  (chloroplast)
   Genes: unknown gene
   Note: Evidence and GPR from Uniprot or BRENDA